# Cardiolipin Biosynthesis CL(i-12:0/i-20:0/i-22:0/i-12:0) (SMP0053941, PW054849)

Organism: Homo sapiens
Category: Disease

## Description
Cardiolipin (CL) is an important component of the inner mitochondrial membrane where it constitutes about 20% of the total lipid composition. It is essential for the optimal function of numerous enzymes that are involved in mitochondrial energy metabolism. (Wikipedia) Cardiolipin biosynthesis occurs mainly in the mitochondria, but there also exists an alternative synthesis route for CDP-diacylglycerol that takes place in the endoplasmic reticulum. This second route may supplement this pathway. All membrane-localized enzymes are coloured dark green in the image. First, dihydroxyacetone phosphate (or glycerone phosphate) from glycolysis is used by the cytosolic enzyme glycerol-3-phosphate dehydrogenase [NAD(+)] to synthesize sn-glycerol 3-phosphate. Second, the mitochondrial outer membrane enzyme glycerol-3-phosphate acyltransferase esterifies an acyl-group to the sn-1 position of sn-glycerol 3-phosphate to form 1-acyl-sn-glycerol 3-phosphate (lysophosphatidic acid or LPA). Third, the enzyme 1-acyl-sn-glycerol-3-phosphate acyltransferase converts LPA into phosphatidic acid (PA or 1,2-diacyl-sn-glycerol 3-phosphate) by esterifying an acyl-group to the sn-2 position of the glycerol backbone. PA is then transferred to the inner mitochondrial membrane to continue cardiolipin synthesis. Fourth, magnesium-dependent phosphatidate cytidylyltransferase catalyzes the conversion of PA into CDP-diacylglycerol. Fifth, CDP-diacylglycerol--glycerol-3-phosphate 3-phosphatidyltransferase synthesizes phosphatidylglycerophosphate (PGP). Sixth, phosphatidylglycerophosphatase and protein-tyrosine phosphatase dephosphorylates PGP to form phosphatidylglycerol (PG). Last, cardiolipin synthase catalyzes the synthesis of cardiolipin by transferring a phosphatidyl group from a second CDP-diacylglycerol to PG. It requires a divalent metal cation cofactor. Newly synthesized cardiolipins undergo remodeling, a process carried out by the enzyme tafazzin. A mutated tafazzin gene disrupts this post-synthetic remodeling and causes Barth syndrome (BTHS), an X-linked human disease (PMID: 16973164). BTHS patients seem to lack acyl specificity and consequently, many potential cardiolipin species can exist (PMID: 16226238).

## Reactions
1. NADH + Dihydroxyacetone phosphate + Hydrogen Ion => NAD + Glycerol 3-phosphate; catalysed by Glycerol-3-phosphate dehydrogenase [NAD(+)], cytoplasmic (GPD1)
2. Isododecanoyl-CoA + Glycerol 3-phosphate => Coenzyme A + LPA(i-12:0/0:0); catalysed by Glycerol-3-phosphate acyltransferase 1, mitochondrial (GPAM)
3. LPA(i-12:0/0:0) + Isoeicosanoyl-CoA => Coenzyme A + PA(i-12:0/i-20:0); catalysed by 1-acyl-sn-glycerol-3-phosphate acyltransferase epsilon (AGPAT5)
4. Cytidine triphosphate + PA(i-12:0/i-20:0) => CDP-DG(i-12:0/i-20:0) + Pyrophosphate; catalysed by Phosphatidate cytidylyltransferase 2 (CDS2); EC 2.7.7.41
5. CDP-DG(i-12:0/i-20:0) + Glycerol 3-phosphate => Cytidine monophosphate + PGP(i-12:0/i-20:0); catalysed by CDP-diacylglycerol--glycerol-3-phosphate 3-phosphatidyltransferase, mitochondrial (PGS1); EC 2.7.8.5
6. Water + PGP(i-12:0/i-20:0) => Phosphate + PG(i-12:0/i-20:0); catalysed by Phosphatidylglycerophosphatase and protein-tyrosine phosphatase 1 (PTPMT1)
7. CDP-DG(i-22:0/i-12:0) + PG(i-12:0/i-20:0) => Cytidine monophosphate + CL(i-12:0/i-20:0/i-22:0/i-12:0); catalysed by Cardiolipin synthase (CRLS1)

## Linked pathways
Glycolysis via Dihydroxyacetone phosphate

## Proteins
Phosphatidate cytidylyltransferase 2 (CDS2, O95674); Cardiolipin synthase (CRLS1, Q9UJA2); CDP-diacylglycerol--glycerol-3-phosphate 3-phosphatidyltransferase, mitochondrial (PGS1, Q32NB8); Glycerol-3-phosphate acyltransferase 1, mitochondrial (GPAM, Q9HCL2); Glycerol-3-phosphate dehydrogenase [NAD(+)], cytoplasmic (GPD1, P21695); Phosphatidylglycerophosphatase and protein-tyrosine phosphatase 1 (PTPMT1, Q8WUK0); 1-acyl-sn-glycerol-3-phosphate acyltransferase epsilon (AGPAT5, Q9NUQ2)

## Metabolites
CDP-DG(i-12:0/i-20:0); CDP-DG(i-22:0/i-12:0); CL(i-12:0/i-20:0/i-22:0/i-12:0); Coenzyme A; Cytidine monophosphate; Cytidine triphosphate; Dihydroxyacetone phosphate; Glycerol 3-phosphate; Hydrogen Ion; Isododecanoyl-CoA; Isoeicosanoyl-CoA; LPA(i-12:0/0:0); NAD; NADH; PA(i-12:0/i-20:0); PG(i-12:0/i-20:0); PGP(i-12:0/i-20:0); Phosphate; Pyrophosphate; Water

## References
PMID 16678169, PMID 21173190, PMID 22409430, PMID 18238778, PMID 16460752, PMID 24549054, PMID 7772607, PMID 14702039, PMID 17974005